Styrene degradation in Asticcacaulis excentricus (strain ATCC 15261 / DSM 4724 / VKM B-1370 / CB 48)
Subsystem of Path2Models BMID000000141197, a genome-scale metabolic model of Asticcacaulis excentricus (strain ATCC 15261 / DSM 4724 / VKM B-1370 / CB 48). It holds 7 reactions and 10 genes.
The model assigns no subsystems; reactions are grouped by the KEGG pathway of their KEGG reaction, so a group may be only a fragment of its pathway. Arrows are two-way because the pipeline did not curate directions.

1. Homogentisate:oxygen 1,2-oxidoreductase (decyclizing), EC 1.13.11.5
   H(+) + 4-maleylacetoacetate <-> homogentisate + dioxygen  (intracellular)
   Genes: Astex_3296 or MetaCyc_GJ7A_3352_MONOMER
   KEGG R02519

2. 2-phenylacetamide amidohydrolase, EC 3.5.1.4
   H(+) + H2O + 2-phenylacetamide <-> H(+) + NH4(+) + phenylacetate  (intracellular)
   Genes: Astex_2552
   KEGG R02540

3. R05551, EC 3.5.1.4, 3.5.1.49
   H2O + acrylamide <-> acrylate + NH4(+)  (intracellular)
   Genes: Astex_2552 or MetaCyc_GJ7A_2587_MONOMER
   KEGG R05551

4. Acrylonitrile aminohydrolase, EC 3.5.5.1, 3.5.5.5, 3.5.5.7
   H(+) + 2 H2O + acrylonitrile <-> H(+) + acrylate + NH4(+)  (intracellular)
   KEGG R05358

5. acrylamide hydro-lyase, EC 4.2.1.66, 4.2.1.84
   H2O + acrylonitrile <-> acrylamide  (intracellular)
   KEGG R05379

6. 4-Maleylacetoacetate cis-trans-isomerase, EC 5.2.1.2
   4-maleylacetoacetate <-> 4-fumarylacetoacetate(2-)  (intracellular)
   Genes: MetaCyc_GJ7A_3345_MONOMER
   KEGG R03181

7. 4-fumarylacetoacetate fumarylhydrolase, EC 3.7.1.2
   H2O + 4-fumarylacetoacetate(2-) <-> H(+) + acetoacetate + fumarate(2-)  (intracellular)
   Genes: Astex_3297 or MetaCyc_GJ7A_393_MONOMER or MetaCyc_GJ7A_1937_MONOMER or MetaCyc_GJ7A_2029_MONOMER or MetaCyc_GJ7A_3353_MONOMER
   KEGG R01364